One subsystem of 1287303.0 (lanl/friendlyNets), a genome-scale metabolic model of Mesorhizobium sp. LSHC432A00: 12 reactions and 20 genes.
The model file names no subsystems; reactions are grouped by the subsystem or pathway that their identifiers have in BiGG, VMH, KEGG or MetaCyc, so a group may be only a fragment of its pathway.

reaction | equation | compartment | EC | gene rule | PMID
(S)-Lactaldehyde:NADP+ oxidoreductase | L-Lactaldehyde + NADP <-> NADPH + H+ + 2-Oxopropanal | cytosol | 1.1.1.283, 1.2.1.49 | ESX35469.1 | -
(R)-Lactaldehyde:NAD+ oxidoreductase | D-Lactaldehyde + NAD <-> NADH + H+ + 2-Oxopropanal | cytosol | 1.1.1.21, 1.1.1.78, 1.1.1.79 | ESX37439.1 or ESX37439.1 | -
(R)-S-Lactoylglutathione methylglyoxal-lyase (isomerizing) | (R)-S-Lactoylglutathione <-> GSH + 2-Oxopropanal | cytosol | 4.4.1.5 | ESX39454.1 or ESX33062.1 or ESX39953.1 | -
(S)-lactaldehyde:NAD+ oxidoreductase | H2O + NAD + L-Lactaldehyde <-> NADH + 2 H+ + L-Lactate | cytosol | 1.2.1.-, 1.2.1.21, 1.2.1.22 | ESX37530.1 or ESX39203.1 or ESX37241.1 | -
(S)-Lactate:ferricytochrome-c 2-oxidoreductase | 2 Cytochrome c3+ + L-Lactate <-> Pyruvate + 2 H+ + 2 Cytochrome c2+ | cytosol | 1.1.2.3 | ESX39095.1 or ESX33417.1 or ESX37630.1 | -
(R)-Lactate:ferricytochrome-c 2-oxidoreductase | 2 Cytochrome c3+ + D-Lactate <-> 2 Cytochrome c2+ + Pyruvate + 2 H+ | cytosol | 1.1.2.4 | ESX38532.1 | -
ATP:pyruvate,phosphate phosphotransferase | ATP + Phosphate + Pyruvate -> PPi + AMP + Phosphoenolpyruvate + 2 H+ | cytosol | 2.7.9.1 | ESX36115.1 | -
Acetyl phosphate phosphohydrolase | Acetylphosphate + H2O -> Phosphate + Acetate + H+ | cytosol | 3.6.1.7 | ESX36249.1 | -
(R)-S-Lactoylglutathione hydrolase | (R)-S-Lactoylglutathione + H2O -> GSH + H+ + D-Lactate | cytosol | 3.1.2.6 | ESX38928.1 or ESX39759.1 or ESX30728.1 | -
acetyl-CoA:glyoxylate C-acetyltransferase (thioester-hydrolysing, carboxymethyl-forming) | H2O + Acetyl-CoA + Glyoxalate -> CoA + H+ + L-Malate | cytosol | 2.3.3.9, 4.1.3.2 | ESX36842.1 | -
(S)-malate:NAD+ oxidoreductase (decarboxylating) | NAD + L-Malate -> NADH + CO2 + Pyruvate | cytosol | 1.1.1.38, 1.1.1.39 | ESX31012.1 | -
(S)-Malate:NADP+ oxidoreductase(oxaloacetate-decarboxylating) | NADP + L-Malate -> NADPH + CO2 + Pyruvate | cytosol | 1.1.1.40 | ESX37312.1 | -

Genes: ESX38532.1, ESX35469.1, ESX39095.1, ESX33417.1, ESX37630.1, ESX37439.1, ESX37530.1, ESX39203.1, ESX37241.1, ESX36115.1, ESX31012.1, ESX36249.1, ESX37312.1, ESX38928.1, ESX39759.1, ESX30728.1, ESX36842.1, ESX39454.1, ESX33062.1, ESX39953.1

Subsystem: Pyruvate metabolism